# Cardiolipin Biosynthesis CL(18:4(6Z,9Z,12Z,15Z)/18:0/18:1(9Z)/16:1(9Z)) (SMP0219493)

Organism: Homo sapiens
Category: Metabolite Pathway / Metabolic

## Summary
Cardiolipin (CL) is an important component of the inner mitochondrial membrane where it constitutes about 20% of the total lipid composition. It is essential for the optimal function of numerous enzymes that are involved in mitochondrial energy metabolism (Wikipedia). Cardiolipin biosynthesis occurs mainly in the mitochondria, but there also exists an alternative synthesis route for CDP-diacylglycerol that takes place in the endoplasmic reticulum. This second route may supplement this pathway. All membrane-localized enzymes are coloured dark green in the image. First, dihydroxyacetone phosphate (or glycerone phosphate) from glycolysis is used by the cytosolic enzyme glycerol-3-phosphate dehydrogenase [NAD(+)] to synthesize sn-glycerol 3-phosphate. Second, the mitochondrial outer membrane enzyme glycerol-3-phosphate acyltransferase esterifies an acyl-group to the sn-1 position of sn-glycerol 3-phosphate to form 1-acyl-sn-glycerol 3-phosphate (lysophosphatidic acid or LPA). Third, the enzyme 1-acyl-sn-glycerol-3-phosphate acyltransferase converts LPA into phosphatidic acid (PA or 1,2-diacyl-sn-glycerol 3-phosphate) by esterifying an acyl-group to the sn-2 position of the glycerol backbone. PA is then transferred to the inner mitochondrial membrane to continue cardiolipin synthesis. Fourth, magnesium-dependent phosphatidate cytidylyltransferase catalyzes the conversion of PA into CDP-diacylglycerol. Fifth, CDP-diacylglycerol--glycerol-3-phosphate 3-phosphatidyltransferase synthesizes phosphatidylglycerophosphate (PGP). Sixth, phosphatidylglycerophosphatase and protein-tyrosine phosphatase dephosphorylates PGP to form phosphatidylglycerol (PG). Last, cardiolipin synthase catalyzes the synthesis of cardiolipin by transferring a phosphatidyl group from a second CDP-diacylglycerol to PG. It requires a divalent metal cation cofactor.

## Proteins
Glycerol-3-phosphate dehydrogenase [NAD(+)], cytoplasmic (GPD1, P21695); 1-Acyl-sn-glycerol-3-phosphate acyltransferase epsilon (AGPAT5, Q9NUQ2); Phosphatidate cytidylyltransferase 2 (CDS2, O95674); CDP-diacylglycerol--glycerol-3-phosphate 3-phosphatidyltransferase, mitochondrial (PGS1, Q32NB8); Phosphatidylglycerophosphatase and protein-tyrosine phosphatase 1 (PTPMT1, Q8WUK0); Cardiolipin synthase (CRLS1, Q9UJA2); Glycerol-3-phosphate acyltransferase

## Genes in the diagram
GPAM

## Metabolites
CDP-DG(18:1(9Z)/16:1(9Z)); Coenzyme A; Cytidine monophosphate; Cytidine triphosphate; Dihydroxyacetone phosphate; Glycerol 3-phosphate; Hydrogen Ion; LysoPA(18:4(6Z,9Z,12Z,15Z)/0:0); NAD; NADH; PA(18:4(6Z,9Z,12Z,15Z)/18:0); PG(16:0/16:0); Phosphate; Pyrophosphate; Stearidonoyl-CoA; Stearoyl-CoA; Water

## Reactions among these elements
1. Dihydroxyacetone phosphate + NADH => Glycerol 3-phosphate + NAD; enzyme: Glycerol-3-phosphate dehydrogenase [NAD(+)], cytoplasmic (GPD1)
2. Stearidonoyl-CoA + Glycerol 3-phosphate => Coenzyme A + LysoPA(18:4(6Z,9Z,12Z,15Z)/0:0); enzyme: Glycerol-3-phosphate acyltransferase (GPAM)

## References
PMID 16678169, PMID 21173190, PMID 22409430, PMID 18238778, PMID 24549054, PMID 7772607, PMID 14702039, PMID 17974005